KBase model GCF_000025185.1: Glycine, serine and threonine metabolism
Organism: Pirellula staleyi DSM 6068
23 reactions and 27 genes.
The model file names no subsystems; reactions are grouped by the subsystem or pathway that their identifiers have in BiGG, VMH, KEGG or MetaCyc, so a group may be only a fragment of its pathway.

1. ATP:L-aspartate 4-phosphotransferase (rxn00337_c0), EC 2.7.2.4
   ATP + L-Aspartate <-> ADP + 4-Phospho-L-aspartate  (cytosol)
   Genes: PSTA_RS21195

2. L-Aspartate-4-semialdehyde:NADP+ oxidoreductase (phosphorylating) (rxn01643_c0), EC 1.2.1.11
   NADPH + H+ + 4-Phospho-L-aspartate -> NADP + Phosphate + L-Aspartate4-semialdehyde  (cytosol)
   Genes: PSTA_RS20765

3. L-Homoserine:NAD+ oxidoreductase (rxn01301_c0), EC 1.1.1.3
   NAD + L-Homoserine <-> NADH + H+ + L-Aspartate4-semialdehyde  (cytosol)
   Genes: PSTA_RS21205

4. L-Homoserine:NADP+ oxidoreductase (rxn01302_c0), EC 1.1.1.3
   NADP + L-Homoserine <-> NADPH + H+ + L-Aspartate4-semialdehyde  (cytosol)
   Genes: PSTA_RS21205

5. ATP:(R)-glycerate 3-phosphotransferase (rxn01102_c0), EC 2.7.1.31
   ATP + Glycerate <-> ADP + H+ + 3-Phosphoglycerate  (cytosol)
   Genes: PSTA_RS03915

6. 3-Phospho-D-glycerate:NAD+ 2-oxidoreductase (rxn01101_c0), EC 1.1.1.95
   NAD + 3-Phosphoglycerate <-> NADH + H+ + 3-Phosphonooxypyruvate  (cytosol)
   Genes: PSTA_RS18035 and PSTA_RS14635 and PSTA_RS23350

7. 3-Phosphoserine:2-oxoglutarate aminotransferase (rxn02914_c0), EC 2.6.1.52
   2-Oxoglutarate + phosphoserine <-> L-Glutamate + 3-Phosphonooxypyruvate  (cytosol)
   Genes: PSTA_RS23345

8. D-Glycerate:NADP+ 2-oxidoreductase (rxn01013_c0), EC 1.1.1.79, 1.1.1.81
   NADP + Glycerate <-> NADPH + H+ + Hydroxypyruvate  (cytosol)
   Genes: PSTA_RS04105

9. L-Serine:pyruvate aminotransferase (rxn00422_c0), EC 2.6.1.51
   Pyruvate + L-Serine <-> L-Alanine + Hydroxypyruvate  (cytosol)
   Genes: PSTA_RS14520

10. D-Glycerate:NAD+ 2-oxidoreductase (rxn01011_c0), EC 1.1.1.26, 1.1.1.29, 1.1.1.81
   NAD + Glycerate <-> NADH + H+ + Hydroxypyruvate  (cytosol)
   Genes: PSTA_RS04105

11. ATP:L-homoserine O-phosphotransferase (rxn01300_c0), EC 2.7.1.39
   ATP + L-Homoserine <-> ADP + H+ + O-Phospho-L-homoserine  (cytosol)
   Genes: PSTA_RS09595

12. O-phospho-L-homoserine phosphate-lyase (adding water;L-threonine-forming) (rxn01069_c0), EC 4.2.3.1, 4.2.99.2
   H2O + O-Phospho-L-homoserine -> Phosphate + L-Threonine  (cytosol)
   Genes: PSTA_RS13225 and PSTA_RS03030

13. L-threonine ammonia-lyase (2-oxobutanoate-forming) (rxn00737_c0), EC 4.3.1.19
   L-Threonine -> NH3 + 2-Oxobutyrate  (cytosol)
   Genes: PSTA_RS14935

14. L-Threonine:NAD+ oxidoreductase (rxn01068_c0), EC 1.1.1.103
   NAD + L-Threonine <-> NADH + H+ + L-2-Amino-acetoacetate  (cytosol)
   Genes: PSTA_RS21585

15. Acetyl-CoA:glycine C-acetyltransferase (rxn00274_c0), EC 2.3.1.29
   Acetyl-CoA + Glycine <-> CoA + L-2-Amino-acetoacetate  (cytosol)
   Genes: PSTA_RS21580

16. L-threonine acetaldehyde-lyase (glycine-forming) (rxn00541_c0), EC 4.1.2.5
   L-Threonine <-> Glycine + Acetaldehyde  (cytosol)
   Genes: PSTA_RS21575

17. 5,10-Methylenetetrahydrofolate:glycine hydroxymethyltransferase (rxn00692_c0), EC 2.1.2.1
   H2O + Glycine + 5-10-Methylenetetrahydrofolate <-> L-Serine + Tetrahydrofolate  (cytosol)
   Genes: PSTA_RS00495

18. L-serine hydro-lyase [adding 1-C-(indol-3-yl)glycerol 3-phosphate; L-tryptophan and glyceraldehyde-3-phosphate-forming] (rxn01964_c0), EC 4.2.1.20
   L-Serine + Indoleglycerol phosphate -> H2O + L-Tryptophan + Glyceraldehyde3-phosphate  (cytosol)
   Genes: PSTA_RS18765 and PSTA_RS18760

19. S-aminomethyldihydrolipoylprotein:(6S)-tetrahydrofolate aminomethyltransferase (ammonia-forming) (rxn06600_c0), EC 2.1.2.10
   Tetrahydrofolate + S-Aminomethyldihydrolipoylprotein -> NH3 + 5-10-Methylenetetrahydrofolate + Dihydrolipolprotein  (cytosol)
   Genes: PSTA_RS22155 and PSTA_RS23020 and PSTA_RS23015

20. dihydrolipoylprotein:NAD+ oxidoreductase (rxn06493_c0), EC 1.8.1.4
   NAD + Dihydrolipolprotein <-> NADH + H+ + Lipoylprotein  (cytosol)
   Genes: (PSTA_RS22155 and PSTA_RS23015) or (PSTA_RS22155 and PSTA_RS23005 and PSTA_RS23010 and PSTA_RS23015)

21. glycine:lipoylprotein oxidoreductase (decarboxylating and acceptor-aminomethylating) (rxn06377_c0), EC 1.4.4.2
   Glycine + H+ + Lipoylprotein -> CO2 + S-Aminomethyldihydrolipoylprotein  (cytosol)
   Genes: PSTA_RS23005 or PSTA_RS23010

22. glycine:oxygen oxidoreductase (deaminating) (rxn00269_c0), EC 1.4.3.19, 1.4.3.2, 1.4.3.3
   H2O + O2 + Glycine -> NH3 + H2O2 + Glyoxalate  (cytosol)
   Genes: PSTA_RS21640

23. L-cystathionine cysteine-lyase (deaminating; 2-oxobutanoate-forming) (rxn00742_c0), EC 4.4.1.1
   H2O + Cystathionine -> NH3 + L-Cysteine + 2-Oxobutyrate  (cytosol)
   Genes: PSTA_RS18005

Genes: PSTA_RS22155, PSTA_RS23015, PSTA_RS23005, PSTA_RS23010, PSTA_RS21195, PSTA_RS03915, PSTA_RS00495, PSTA_RS21640, PSTA_RS21205, PSTA_RS20765, PSTA_RS14935, PSTA_RS04105, PSTA_RS14520, PSTA_RS09595, PSTA_RS13225, PSTA_RS03030, PSTA_RS18035, PSTA_RS14635, PSTA_RS23350, PSTA_RS23020, PSTA_RS21585, PSTA_RS18005, PSTA_RS21575, PSTA_RS18765, PSTA_RS18760, PSTA_RS21580, PSTA_RS23345